Propanoate metabolism in Acidaminococcus fermentans DSM 20731
Subsystem of Acidaminococcus fermentans DSM 20731 (complicatedZ/CGP), a genome-scale metabolic model of Acidaminococcus fermentans DSM 20731. It holds 34 reactions and 21 genes.
The model file names no subsystems; reactions are grouped by the subsystem or pathway that their identifiers have in BiGG, VMH, KEGG or MetaCyc, so a group may be only a fragment of its pathway.

1. (S)-Methylmalonate semialdehyde:NAD+ oxidoreductase (CoA-propanoylating), EC 1.2.1.27
   Coenzyme A + (S)-Methylmalonate semialdehyde + Nicotinamide adenine dinucleotide -> Carbon dioxide + Nicotinamide adenine dinucleotide - reduced + Propanoyl-CoA  (cytosol)

2. Phosphate acetyltransferase, EC 2.3.1.8
   hydrogenphosphate + Propanoyl-CoA -> Coenzyme A + Propanoyl phosphate  (cytosol)
   Genes: g.2555.peg.128

3. Propionate kinase, EC 2.7.2.1
   ADP + Propanoyl phosphate -> ATP + Propionate  (cytosol)
   Genes: g.2555.peg.298

4. Acetyl Coenzyme A Synthase (Propionate), EC 6.2.1.17
   ATP + Coenzyme A + Propionate -> AMP + Propanoyl-CoA + Diphosphate  (cytosol)
   Genes: g.23271.CDS.2140

5. Propionyl-CoA carboxylase, EC 6.4.1.3
   ATP + Bicarbonate + Propanoyl-CoA -> ADP + proton + (S)-methylmalonyl-CoA(5-) + hydrogenphosphate  (cytosol)
   Genes: BQ2674_RS04190

6. S 2 Methyl 3 oxopropanoyl CoA pyruvate carboxyltransferase
   (S)-methylmalonyl-CoA(5-) + Pyruvate -> Oxaloacetate + Propanoyl-CoA  (cytosol)
   Genes: g.2555.peg.593

7. Malonyl CoA pyruvate carboxytransferase
   Acetyl-CoA + Oxaloacetate -> Malonyl-CoA + Pyruvate  (cytosol)
   Genes: g.2555.peg.593

8. Malonyl CoA pyruvate carboxytransferase
   Malonyl-CoA + Pyruvate -> Acetyl-CoA + Oxaloacetate  (cytosol)
   Genes: g.2555.peg.593

9. Acetyl-CoA:acetoacetyl-CoA transferase, reversible, EC 2.8.3.8
   Acetoacetate + Acetyl-CoA -> Acetoacetyl-CoA + Acetate  (cytosol)
   Genes: DJ41_RS18790 and unknown gene

10. Acetyl-CoA:acetoacetyl-CoA transferase, reversible, EC 2.8.3.8
   Acetoacetyl-CoA + Acetate -> Acetoacetate + Acetyl-CoA  (cytosol)
   Genes: DJ41_RS18790 and unknown gene

11. Acetoacetyl Coenzyme A:Acetate Coa-Transferase, EC 6.2.1.16
   Acetoacetate + ATP + Coenzyme A -> Acetoacetyl-CoA + AMP + Diphosphate  (cytosol)
   Genes: (g.2555.peg.1802 or g.2555.peg.1860) and unknown gene

12. S 2 Methyl 3 oxopropanoyl CoA pyruvate carboxyltransferase
   Oxaloacetate + Propanoyl-CoA -> (S)-methylmalonyl-CoA(5-) + Pyruvate  (cytosol)
   Genes: g.2555.peg.593

13. methylisocitrate lyase, EC 4.1.3.30
   Pyruvate + Succinate -> (2S,3R)-3-hydroxybutane-1,2,3-tricarboxylate  (cytosol)
   Genes: DJ41_RS09435

14. methylisocitrate lyase, EC 4.1.3.30
   (2S,3R)-3-hydroxybutane-1,2,3-tricarboxylate -> Pyruvate + Succinate  (cytosol)
   Genes: DJ41_RS09435

15. 2-Methylisocitrate Dehydratase, EC 4.2.1.99
   (2S,3R)-3-hydroxybutane-1,2,3-tricarboxylate -> (Z)-but-2-ene-1,2,3-tricarboxylate + Water  (cytosol)
   Genes: DJ41_RS16690

16. 2-methylisocitrate dehydratase, EC 4.2.1.99
   (Z)-but-2-ene-1,2,3-tricarboxylate + Water -> (2S,3R)-3-hydroxybutane-1,2,3-tricarboxylate  (cytosol)

17. 2-Methylisocitrate Dehydratase, EC 4.2.1.99
   (Z)-but-2-ene-1,2,3-tricarboxylate + Water -> (2S,3R)-3-hydroxybutane-1,2,3-tricarboxylate  (cytosol)
   Genes: DJ41_RS16690

18. 3-Oxopropanoate:NADP+ oxidoreductase (decarboxylating, CoA-acetylating)
   proton + Malonyl-CoA + Nicotinamide adenine dinucleotide phosphate - reduced -> Coenzyme A + 3-oxopropanoate + Nicotinamide adenine dinucleotide phosphate  (cytosol)
   Genes: g.2555.peg.653

19. 3-Oxopropanoate:NADP+ oxidoreductase (decarboxylating, CoA-acetylating) irreversible
   Coenzyme A + 3-oxopropanoate + Nicotinamide adenine dinucleotide phosphate -> Acetyl-CoA + Carbon dioxide + Nicotinamide adenine dinucleotide phosphate - reduced  (cytosol)

20. 3-Oxopropanoate:NADP+ oxidoreductase (decarboxylating, CoA-acetylating)
   Coenzyme A + 3-oxopropanoate + Nicotinamide adenine dinucleotide phosphate -> proton + Malonyl-CoA + Nicotinamide adenine dinucleotide phosphate - reduced  (cytosol)
   Genes: g.2555.peg.653

21. Propinol Adenylate:Coa Ligase (AMP-Forming) Ec:6.2.1.17 Ec:6.2.1.1
   AMP + proton + Propanoyl-CoA -> Propinol adenylate + Coenzyme A  (cytosol)
   Genes: DJ41_RS10300

22. Propinol Adenylate:Coa Ligase (AMP-Forming) Ec:6.2.1.17 Ec:6.2.1.1
   Propinol adenylate + Coenzyme A -> AMP + proton + Propanoyl-CoA  (cytosol)
   Genes: DJ41_RS10300

23. Propionate kinase, EC 2.7.2.1
   ATP + Propionate -> ADP + Propanoyl phosphate  (cytosol)
   Genes: g.2555.peg.298

24. Lactoyl-CoA dehydratase, EC 4.2.1.54
   Lactoyl-CoA -> Water + acryloyl-CoA(4-)  (cytosol)

25. malonate-semialdehyde dehydrogenase (acetylating)
   2-methyl-3-oxopropanoate + Coenzyme A + Nicotinamide adenine dinucleotide -> proton + (R)-methylmalonyl-CoA(5-) + Nicotinamide adenine dinucleotide - reduced  (cytosol)
   Genes: DW52_RS0101560

26. (S)-Methylmalonyl-CoA hydrolase
   Methylmalonate + Coenzyme A + proton -> Water + (S)-methylmalonyl-CoA(5-)  (cytosol)
   Genes: g.1356.peg.424

27. 2-Oxobutanoate formate lyase, EC 2.3.1.54
   2-Oxobutanoate + Coenzyme A -> Formate + Propanoyl-CoA  (cytosol)
   Genes: g.2555.peg.1280

28. S Propane 1 2 diol dehydratase, EC 4.2.1.28
   (S)-propane-1,2-diol -> Water + Propanal  (cytosol)
   Genes: g.23271.CDS.2463 or g.23271.CDS.2747 or g.23271.CDS.2548

29. alcohol dehydrogenase Propanal
   proton + Nicotinamide adenine dinucleotide - reduced + Propanal -> Nicotinamide adenine dinucleotide + 1-Propanol  (cytosol)

30. alcohol dehydrogenase Propanal
   Nicotinamide adenine dinucleotide + 1-Propanol -> proton + Nicotinamide adenine dinucleotide - reduced + Propanal  (cytosol)

31. 2-Hydroxybutyrate:NAD+ Oxidoreductase, EC 1.1.1.27
   2-Hydroxybutyrate + Nicotinamide adenine dinucleotide -> 2-Oxobutanoate + proton + Nicotinamide adenine dinucleotide - reduced  (cytosol)
   Genes: g.2555.peg.322 or g.2555.peg.1787 or g.2555.peg.139

32. 2-Hydroxybutyrate:NAD+ Oxidoreductase, EC 1.1.1.27
   2-Oxobutanoate + proton + Nicotinamide adenine dinucleotide - reduced -> 2-Hydroxybutyrate + Nicotinamide adenine dinucleotide  (cytosol)
   Genes: g.2555.peg.322 or g.2555.peg.1787 or g.2555.peg.139

33. lacaldehyde reductase (S-propane-1,2-diol forming), EC 1.1.1.77
   proton + (S)-lactaldehyde + Nicotinamide adenine dinucleotide - reduced -> (S)-propane-1,2-diol + Nicotinamide adenine dinucleotide  (cytosol)

34. lacaldehyde reductase (S-propane-1,2-diol forming), EC 1.1.1.77
   (S)-propane-1,2-diol + Nicotinamide adenine dinucleotide -> proton + (S)-lactaldehyde + Nicotinamide adenine dinucleotide - reduced  (cytosol)